47678.1147 (emmamglass/PATHGENN): Lipopolysaccharide biosynthesis
Organism: Bacteroides caccae
14 reactions and 17 genes.
The model file names no subsystems; reactions are grouped by the subsystem or pathway that their identifiers have in BiGG, VMH, KEGG or MetaCyc, so a group may be only a fragment of its pathway.
Identifiers like bcac:CGC64_07825 are KEGG genes, often of other species, which seem to stand in for this genome's matching genes.

1. 2-Dehydro-3-deoxy-D-octonate-8-phosphate, EC 2.5.1.55, 4.1.2.16
   D-Arabinose5-phosphate + H2O + Phosphoenolpyruvate → 3-Deoxy-D-manno-octulosonate8-phosphate + Phosphate  (cytosol)
   Genes: bcac:CGC64_07825

2. 3-Deoxy-Manno-Octulosonate-8-Phosphatase, EC 3.1.3.45
   H2O + 3-Deoxy-D-manno-octulosonate8-phosphate → Phosphate + KDO  (cytosol)
   Genes: bcac:CGC64_16615

3. CTP:3-deoxy-D-manno-octulosonate cytidylyltransferase, EC 2.7.7.38
   KDO + CTP → CMP-KDO + PPi + H+  (cytosol)
   Genes: bcac:CGC64_13135 or lyj:FKV23_08795

4. Cmp-3-Deoxy-D-Manno-Oct-2-Ulosonate:(Kdo)-Lipid Iva 3-Deoxy-D-Manno-Oct-2-Ulosonate Transferase, EC 2.4.99.13
   CMP-KDO + KDO-lipid IV(A) ⇌ kdo2-lipid iva + CMP + H+  (cytosol)
   Genes: bcac:CGC64_01940 or hor:Hore_18890

5. LAUROYLACYLTRAN-RXN, EC 2.3.1.-, 2.3.1.241
   kdo2-lipid iva + Dodecanoyl-ACP ⇌ Lauroyl-KDO2-lipid IV(A) + ACP  (cytosol)
   Genes: bcac:CGC64_00040

6. Endotoxin Synthesis (myristoyl transferase), EC 2.3.1.-
   kdo2-lipid a + ACP ⇌ Lauroyl-KDO2-lipid IV(A) + Myristoyl-ACP  (cytosol)
   Genes: btrh:F543_17070

7. (R)-3-Hydroxytetradecanoly-[Acyl-Carrier-Protein]:Udp-N-Acetyl-Glucosamine 3-O-(3-Hydroxytetradecanoyl)Transferase, EC 2.3.1.129
   UDP-N-acetylglucosamine + H+ + HMA ⇌ UDP-3-O-(beta-hydroxymyristoyl)-N-acetylglucosamine + ACP  (cytosol)
   Genes: bcac:CGC64_04220 or bcac:CGC64_07320

8. LpxC deacetylase, EC 3.5.1.108
   H2O + UDP-3-O-(beta-hydroxymyristoyl)-N-acetylglucosamine ⇌ UDP-3-O-(beta-hydroxymyristoyl)-D-glucosamine + Acetate  (cytosol)
   Genes: bcac:CGC64_07325

9. (3R)-3-Hydroxymyristoyl-[Acyl-Carrier Protein]:Udp-3-O-[(3R)-3-Hydroxymyristoyl]-Alpha-D-Glucosamine N-Acetyltransferase, EC 2.3.1.191
   UDP-2,3-bis(3-hydroxytetradecanoyl)glucosamine + ACP ⇌ UDP-3-O-(beta-hydroxymyristoyl)-D-glucosamine + HMA  (cytosol)
   Genes: bcac:CGC64_07330

10. Cmp-3-Deoxy-D-Manno-Oct-2-Ulosonate:Lipid Iva 3-Deoxy-D-Manno-Oct-2-Ulosonate Transferase, EC 2.4.99.12
   Lipid IV(A) + CMP-KDO ⇌ KDO-lipid IV(A) + CMP + H+  (cytosol)
   Genes: bcac:CGC64_01940 or hor:Hore_18890

11. Atp:(Kdo)-Lipid Iva 3-Deoxy-Alpha-D-Manno-Oct-2-Ulopyranose 4-Phosphotransferase, EC 2.7.1.166
   KDO-lipid IV(A) + ATP ⇌ 4-O-Phospho-alpha-Kdo-(2->6)-lipid IVA + ADP + H+  (cytosol)
   Genes: pace:A6070_05095

12. Udp-2,3-Diacylglucosamine Pyrophosphatase, EC 3.6.1.54
   H2O + UDP-2,3-bis(3-hydroxytetradecanoyl)glucosamine → 2 H+ + UMP + Lipid X  (cytosol)
   Genes: bcac:CGC64_05405

13. Udp-2,3-Bis(3-Hydroxytetradecanoyl)Glucosamine:2,3-Bis-(3-Hydroxytetradecanoyl)-Alpha-D-Glucosaminyl-1-Phosphate 2,3-Bis(3-Hydroxytetradecanoyl)-Glucosaminyltransferase, EC 2.4.1.182
   UDP-2,3-bis(3-hydroxytetradecanoyl)glucosamine + Lipid X ⇌ Lipid A disaccharide + UDP  (cytosol)
   Genes: bacc:BRDCF_p905 or bcac:CGC64_06825

14. Lipid-A 4'-Kinase, EC 2.7.1.130
   ATP + Lipid A disaccharide ⇌ ADP + H+ + Lipid IV(A)  (cytosol)
   Genes: bcac:CGC64_17330

Genes: bacc:BRDCF_p905, bcac:CGC64_06825, bcac:CGC64_13135, lyj:FKV23_08795, bcac:CGC64_00040, pace:A6070_05095, bcac:CGC64_01940, hor:Hore_18890, bcac:CGC64_07825, bcac:CGC64_17330, bcac:CGC64_04220, bcac:CGC64_07320, bcac:CGC64_16615, btrh:F543_17070, bcac:CGC64_05405, bcac:CGC64_07325, bcac:CGC64_07330